160422_test (tlawrence3/Tasmanian-Devil): Transport, extracellular
Organism: Saccharomyces cerevisiae S288C
83 reactions and 60 genes.
The model file names no subsystems; reactions are grouped by the subsystem or pathway that their identifiers have in BiGG, VMH, KEGG or MetaCyc, so a group may be only a fragment of its pathway.

reaction | equation | compartment | EC | gene rule | PMID
R_2HBt2: 2 hydroxybutyrate cotransport with proton | 2_Hydroxybutyrate [extracellular space] + H [extracellular space] <=> 2_Hydroxybutyrate [cytosol] + H [cytosol] | several | - | - | -
R_2MBALDt: 2 Methylbutanal transport  extracellular | 2_methylbutyraldehyde [cytosol] <=> 2_methylbutyraldehyde [extracellular space] | several | - | - | -
R_2MBTOHt: 2 methyl 1 butanol transport  extracellular | 2 methyl 1 butanol [cytosol] <=> 2 methyl 1 butanol [extracellular space] | several | - | - | -
R_2MPPALt: 2 methylpropanal transport  extracellular | 2_methylpropanal [cytosol] <=> 2_methylpropanal [extracellular space] | several | - | - | -
R_2PHETOHt: 2 phenylethanol reversible transport | 2_phenylethanol [extracellular space] <=> 2_phenylethanol [cytosol] | several | - | - | -
R_3C3HMPt: 2 Isopropylmalate transport  diffusion | 3 Carboxy 3 hydroxy 4 methylpentanoate [cytosol] <=> 3 Carboxy 3 hydroxy 4 methylpentanoate [extracellular space] | several | - | - | -
R_3MBALDt: 3 methylbutanal transport  extracellular | 3_Methylbutanal [cytosol] <=> 3_Methylbutanal [extracellular space] | several | - | - | -
R_3MOPt: 3mop reversible trasport | S 3 Methyl 2 oxopentanoate [extracellular space] <=> S 3 Methyl 2 oxopentanoate [cytosol] | several | - | - | -
R_ABTt: L arabinitol transport via passive diffusion | L_Arabinitol [extracellular space] <=> L_Arabinitol [cytosol] | several | - | - | -
R_ABUTt2r: 4 aminobutyrate reversible transport in via proton symport | 4_Aminobutanoate [extracellular space] + H [extracellular space] <=> 4_Aminobutanoate [cytosol] + H [cytosol] | several | - | PUT4 [YOR348C] or UGA4 [YDL210W] | -
R_ACALDt: Acetaldehyde reversible transport | Acetaldehyde [extracellular space] <=> Acetaldehyde [cytosol] | several | - | - | -
R_ACtr: Acetate transporter | Acetate [extracellular space] <=> Acetate [cytosol] | several | - | ADY2 [YCR010C] | -
R_ALAt2r: L alanine reversible transport via proton symport | L_Alanine [extracellular space] + H [extracellular space] <=> L_Alanine [cytosol] + H [cytosol] | several | - | GAP1 [YKR039W] or DIP5 [YPL265W] or AGP1 [YCL025C] or TAT2 [YOL020W] or PUT4 [YOR348C] | -
R_AMETt2: S adenosyl L methionine transport in via proton symport | S Adenosyl L methionine [extracellular space] + H [extracellular space] => S Adenosyl L methionine [cytosol] + H [cytosol] | several | - | SAM3 [YPL274W] | -
R_ARAB_Lt: L arabinoase extracellular transport | L_Arabinose [extracellular space] <=> L_Arabinose [cytosol] | several | - | - | -
R_ARGt2r: L arganine reversible transport via proton symport | L_Arginine [extracellular space] + H [extracellular space] <=> L_Arginine [cytosol] + H [cytosol] | several | - | GAP1 [YKR039W] or CAN1 [YEL063C] or ALP1 [YNL270C] | -
R_ATPS: ATPase  cytosolic | ATP [cytosol] + H2O [cytosol] => ADP [cytosol] + H [extracellular space] + Phosphate [cytosol] | several | 3.6.1.15, 3.6.1.3, 3.6.1.5 | (PMP1 [YCR024C-A] and PMP2 [YEL017C-A] and PMA1 [YGL008C]) or (PMP1 [YCR024C-A] and PMP2 [YEL017C-A] and PMA2 [YPL036W]) | -
R_CITt2r: Citrate reversible transport via symport | Citrate [extracellular space] + H [extracellular space] <=> Citrate [cytosol] + H [cytosol] | several | - | - | -
R_CO2t: CO2 transporter via diffusion | CO2 [extracellular space] <=> CO2 [cytosol] | several | - | - | -
R_DADNt2: Deoxyadenosine transport in via proton symport | Deoxyadenosine [extracellular space] + H [extracellular space] => Deoxyadenosine [cytosol] + H [cytosol] | several | - | - | -
R_DGSNt2: Deoxyguanosine transport in via proton symport | Deoxyguanosine [extracellular space] + H [extracellular space] => Deoxyguanosine [cytosol] + H [cytosol] | several | - | - | -
R_DINSt2: Deoxyinosine transport in via proton symport | Deoxyinosine [extracellular space] + H [extracellular space] => Deoxyinosine [cytosol] + H [cytosol] | several | - | - | -
R_DTTPt: DTTP reversible uniport | dTTP [extracellular space] <=> dTTP [cytosol] | several | - | - | -
R_DURIt2: Deoxyuridine transport in via proton symport | Deoxyuridine [extracellular space] + H [extracellular space] => Deoxyuridine [cytosol] + H [cytosol] | several | - | - | -
R_D_LACt2: D lactate transport via proton symport | H [extracellular space] + D_Lactate [extracellular space] <=> H [cytosol] + D_Lactate [cytosol] | several | - | JEN1 [YKL217W] | -
R_EPISTt: Episterol reversible transport | episterol [extracellular space] <=> episterol [cytosol] | several | - | AUS1 [YOR011W] or PDR11 [YIL013C] | -
R_ETOHt: Ethanol reversible transport | Ethanol [extracellular space] <=> Ethanol [cytosol] | several | - | - | -
R_FE2t: Iron  II  transport | Fe2 [extracellular space] => Fe2 [cytosol] | several | - | FET4 [YMR319C] | -
R_FORt: Formate transport via diffusion | Formate [extracellular space] <=> Formate [cytosol] | several | - | - | -
R_FRUt2: D fructose transport in via proton symport | D_Fructose [extracellular space] + H [extracellular space] => D_Fructose [cytosol] + H [cytosol] | several | - | HXT1 [YHR094C] or HXT10 [YFL011W] or HXT11 [YOL156W] or HXT13 [YEL069C] or HXT15 [YDL245C] or HXT16 [YJR158W] or HXT17 [YNR072W] or HXT2 [YMR011W] or HXT3 [YDR345C] or HXT4 [YHR092C] or HXT5 [YHR096C] or HXT6 [YDR343C] or HXT7 [YDR342C] or HXT8 [YJL214W] or HXT9 [YJL219W] | -
R_GAM6Pt: D glucosamine 6 phosphate reversible uniport | D Glucosamine 6 phosphate [extracellular space] <=> D Glucosamine 6 phosphate [cytosol] | several | - | - | -
R_GCALDt: Glycoaldehydye reversible transport | Glycolaldehyde [extracellular space] <=> Glycolaldehyde [cytosol] | several | - | - | -
R_GLCt1: Glucose transport  uniport | D_Glucose [extracellular space] => D_Glucose [cytosol] | several | - | HXT4 [YHR092C] or GAL2 [YLR081W] or HXT11 [YOL156W] or STL1 [YDR536W] or HXT1 [YHR094C] or HXT13 [YEL069C] or HXT15 [YDL245C] or HXT16 [YJR158W] or HXT10 [YFL011W] or HXT17 [YNR072W] or HXT2 [YMR011W] or HXT3 [YDR345C] or HXT5 [YHR096C] or HXT6 [YDR343C] or HXT7 [YDR342C] or HXT8 [YJL214W] or HXT9 [YJL219W] | -
R_GLXt: Glyoxylate transport | Glyoxylate [cytosol] <=> Glyoxylate [extracellular space] | several | - | - | -
R_GLYCt: Glycerol transport via channel | Glycerol [cytosol] <=> Glycerol [extracellular space] | several | - | FPS1 [YLL043W] | -
R_GLYt2r: Glycine reversible transport via proton symport | Glycine [extracellular space] + H [extracellular space] <=> Glycine [cytosol] + H [cytosol] | several | - | GAP1 [YKR039W] or TAT2 [YOL020W] or DIP5 [YPL265W] or PUT4 [YOR348C] | -
R_GSNt2: Guanosine transport in via proton symport | Guanosine [extracellular space] + H [extracellular space] => Guanosine [cytosol] + H [cytosol] | several | - | - | -
R_GTHOXti: Oxidized glutathione irreversible uniport | Oxidized_glutathione [extracellular space] => Oxidized_glutathione [cytosol] | several | - | - | -
R_H2Ot: H2O transport via diffusion | H2O [extracellular space] <=> H2O [cytosol] | several | - | AQY1 [YPR192W] or AQY2 [YLL052C] | -
R_HDCAt: Hexadecanoate  n C160  transport in via uniport | Hexadecanoate n C160 [extracellular space] => Hexadecanoate n C160 [cytosol] | several | - | - | -
R_HDCEAt: Hexadecenoate  n C161  transport in via uniport | Hexadecenoate n C161 [extracellular space] => Hexadecenoate n C161 [cytosol] | several | - | - | -
R_HXANt2r: Hypoxanthine reversible transport via proton symport | H [extracellular space] + Hypoxanthine [extracellular space] <=> H [cytosol] + Hypoxanthine [cytosol] | several | - | - | -
R_IAMOHt: Isoamyl alcohol transport  extracellular | Isoamyl_alcohol [cytosol] <=> Isoamyl_alcohol [extracellular space] | several | - | - | -
R_IBUTOHt: Isobutyl alcohol transport  extracellular | isobutyl_alcohol [cytosol] <=> isobutyl_alcohol [extracellular space] | several | - | - | -
R_IND3ETHt: Tryptophol transport  extracellular | Indole 3 ethanol [cytosol] <=> Indole 3 ethanol [extracellular space] | several | - | - | -
R_LYSt2r: L lysine reversible transport via proton symport | H [extracellular space] + L_Lysine [extracellular space] <=> H [cytosol] + L_Lysine [cytosol] | several | - | LYP1 [YNL268W] or GAP1 [YKR039W] | -
R_L_LACt2r: L lactate reversible transport via proton symport | H [extracellular space] + L_Lactate [extracellular space] <=> H [cytosol] + L_Lactate [cytosol] | several | - | JEN1 [YKL217W] | -
R_MANt2: D mannose transport in via proton symport | H [extracellular space] + D_Mannose [extracellular space] => H [cytosol] + D_Mannose [cytosol] | several | - | HXT1 [YHR094C] or HXT10 [YFL011W] or HXT11 [YOL156W] or HXT13 [YEL069C] or HXT15 [YDL245C] or HXT16 [YJR158W] or HXT17 [YNR072W] or HXT2 [YMR011W] or HXT3 [YDR345C] or HXT4 [YHR092C] or HXT5 [YHR096C] or HXT6 [YDR343C] or HXT7 [YDR342C] or HXT8 [YJL214W] or HXT9 [YJL219W] | -
R_METt2r: L methionine reversible transport via proton symport | H [extracellular space] + L_Methionine [extracellular space] <=> H [cytosol] + L_Methionine [cytosol] | several | - | GAP1 [YKR039W] or AGP1 [YCL025C] or GNP1 [YDR508C] or BAP2 [YBR068C] or BAP3 [YDR046C] or MUP1 [YGR055W] or MUP3 [YHL036W] | -
R_NADPt: NADP transporter | NADP+ [cytosol] <=> NADP+ [extracellular space] | several | - | - | -
R_NH4t: Ammonia reversible transport | Ammonium [extracellular space] <=> Ammonium [cytosol] | several | - | MEP1 [YGR121C] or MEP2 [YNL142W] or MEP3 [YPR138C] | -
R_NH4ti: Ammonia transport  efflux  cytosol to extracellular | Ammonium [cytosol] => Ammonium [extracellular space] | several | - | ATO3 [YDR384C] | -
R_O2t: O2 transport  diffusion | O2 [extracellular space] <=> O2 [cytosol] | several | - | - | -
R_OAAt: Oxaloacetate transport | Oxaloacetate [cytosol] <=> Oxaloacetate [extracellular space] | several | 5.3.2.2 | - | -
R_OCDCAt: Octadecanoate  n C180  transport in via uniport | octadecanoate n C180 [extracellular space] => octadecanoate n C180 [cytosol] | several | - | - | -
R_OCDCEAt: Octadecenoate  n C181  transport in via uniport | octadecenoate n C181 [extracellular space] => octadecenoate n C181 [cytosol] | several | - | - | -
R_OCDCYAt: Octadecynoate  n C182  transport in via uniport | octadecadienoate n C182 [extracellular space] => octadecadienoate n C182 [cytosol] | several | - | - | -
R_ORNt2r: Orntithine reversible transport in via proton symport | H [extracellular space] + Ornithine [extracellular space] <=> H [cytosol] + Ornithine [cytosol] | several | - | GAP1 [YKR039W] or CAN1 [YEL063C] | -
R_PACALDt: Phenylacetaldehyde transport  extracellular | Phenylacetaldehyde [cytosol] <=> Phenylacetaldehyde [extracellular space] | several | - | - | -
R_PAPt: PAP reversible uniport | Adenosine 3 5 bisphosphate [extracellular space] <=> Adenosine 3 5 bisphosphate [cytosol] | several | - | - | -
R_PNTOt2: Pantothenate reversible transport via proton symport | H [extracellular space] + R Pantothenate [extracellular space] <=> H [cytosol] + R Pantothenate [cytosol] | several | - | FEN2 [YCR028C] | -
R_PROt2r: L proline reversible transport via proton symport | H [extracellular space] + L_Proline [extracellular space] <=> H [cytosol] + L_Proline [cytosol] | several | - | GAP1 [YKR039W] or PUT4 [YOR348C] | -
R_PTRCt3i: Putrescine transport in via proton antiport  irreversible | H [cytosol] + Putrescine [extracellular space] <=> H [extracellular space] + Putrescine [cytosol] | several | - | TPO4 [YOR273C] or TPO1 [YLL028W] | -
R_SBT_Dt: D sorbitol transport via passive diffusion | D_Sorbitol [extracellular space] <=> D_Sorbitol [cytosol] | several | - | - | -
R_SBT_Lt: L sorbitol transport via passive diffusion | L_Sorbitol [extracellular space] <=> L_Sorbitol [cytosol] | several | - | - | -
R_SO3ti: Sulfite transport  efflux  cytosol to extracellular | Sulfite [cytosol] => Sulfite [extracellular space] | several | - | SSU1 [YPL092W] | -
R_SO4ti: Sulfate irreversible uniport | Sulfate [extracellular space] => Sulfate [cytosol] | several | - | SUL1 [YBR294W] or SUL2 [YLR092W] or VSB1 [YGR125W] | -
R_SRB_Lt: L sorbose reversible transport | L_Sorbose [extracellular space] <=> L_Sorbose [cytosol] | several | - | - | -
R_SUCCt2r: Succinate transport via proton symport | H [extracellular space] + Succinate [extracellular space] <=> H [cytosol] + Succinate [cytosol] | several | - | - | -
R_THMt2: Thiamine transport in via proton symport | H [extracellular space] + Thiamin [extracellular space] => H [cytosol] + Thiamin [cytosol] | several | - | THI7 [YLR237W] or NRT1 [YOR071C] or THI72 [YOR192C] | -
R_THYMt3r: Thymine reversible transport via proton antiport | H [extracellular space] + Thymine [cytosol] <=> H [cytosol] + Thymine [extracellular space] | several | - | - | -
R_TREt2: Trehalose transport in via proton symporter | H [extracellular space] + Trehalose [extracellular space] => H [cytosol] + Trehalose [cytosol] | several | - | - | -
R_TTDCAtr: Fatty acid transport | tetradecanoate n C140 [extracellular space] <=> tetradecanoate n C140 [cytosol] | several | - | - | -
R_URIt2: Uridine transport in via proton symport | H [extracellular space] + Uridine [extracellular space] => H [cytosol] + Uridine [cytosol] | several | - | FUI1 [YBL042C] or FUN26 [YAL022C] | -
R_XANt: Xanthine reversible transport | Xanthine [extracellular space] <=> Xanthine [cytosol] | several | - | - | -
R_XTSNt2: Xanthosine transport in via proton symport | H [extracellular space] + Xanthosine [extracellular space] => H [cytosol] + Xanthosine [cytosol] | several | - | - | -
R_XYLTt: Xylitol transport via passive diffusion | Xylitol [extracellular space] <=> Xylitol [cytosol] | several | - | - | -
R_XYLt: D xylose reversible transport | D_Xylose [extracellular space] <=> D_Xylose [cytosol] | several | - | - | -
R_ZYMSTt: Zymosterol reversible transport | zymosterol [extracellular space] <=> zymosterol [cytosol] | several | - | PDR11 [YIL013C] or AUS1 [YOR011W] | -
R_AKGMAL: Alpha ketoglutaratemalate transporter | 2_Oxoglutarate [cytosol] + L_Malate [extracellular space] <=> 2_Oxoglutarate [extracellular space] + L_Malate [cytosol] | several | - | - | -
R_AKGt2r: 2 oxoglutarate reversible transport via symport | 2_Oxoglutarate [extracellular space] + H [extracellular space] <=> 2_Oxoglutarate [cytosol] + H [cytosol] | several | - | - | -
R_PYRt: Pyruvate exchange  diffusion | Pyruvate [cytosol] => Pyruvate [extracellular space] | several | - | - | -
R_PYRt2: Pyruvate transport in via proton symport | H [extracellular space] + Pyruvate [extracellular space] => H [cytosol] + Pyruvate [cytosol] | several | - | JEN1 [YKL217W] | -

Genes: PUT4, UGA4, ADY2, GAP1, DIP5, AGP1, TAT2, SAM3, CAN1, ALP1, PMP1, PMP2, PMA1, PMA2, JEN1, AUS1, PDR11, FET4, HXT1, HXT10, HXT11, HXT13, HXT15, HXT16, HXT17, HXT2, HXT3, HXT4, HXT5, HXT6, HXT7, HXT8, HXT9, GAL2, STL1, FPS1, AQY1, AQY2, LYP1, GNP1, BAP2, BAP3, MUP1, MUP3, MEP1, MEP2, MEP3, ATO3, FEN2, TPO4, TPO1, SSU1, SUL1, SUL2, VSB1, THI7, NRT1, THI72, FUI1, FUN26